One subsystem of SRR9205657.asm1 (Gibbons-Lab/2021_microbiome_course_data), a genome-scale metabolic model of an organism or community that the file does not name: 8 reactions and 4 genes.
The model file names no subsystems; reactions are grouped by the subsystem or pathway that their identifiers have in BiGG, VMH, KEGG or MetaCyc, so a group may be only a fragment of its pathway.

1. HMEDS
   2-C-methyl-D-erythritol 2,4-cyclodiphosphate + 2 Reduced ferredoxin => 2 Oxidized ferredoxin + H2O + Hmbpp c  (cytosol)
   Genes: k141_111_102

2. HMEDR
   2 H+ + Hmbpp c + NADH => H2O + Isopentenyl diphosphate + NAD+  (cytosol)
   Genes: k141_8_120

3. DCPDPS
   Farnesyl diphosphate + 7 Isopentenyl diphosphate => (E,E,E,E,E,E,E,Z,Z) Decaprenyl diphosphate + 7 Diphosphate  (cytosol)

4. UDPDPS2
   (E,E,E,E,E,E,E,Z,Z) Decaprenyl diphosphate + Isopentenyl diphosphate + H+ => Diphosphate + Undecaprenyl diphosphate  (cytosol)
   Genes: k141_128_86

5. Decaprenyl synthase, EC 2.5.1.91
   Farnesyl diphosphate + 7 Isopentenyl diphosphate => All trans Decaprenyl diphosphate + 7 Diphosphate  (cytosol)
   Genes: k141_123_9 or k141_128_86

6. Undecaprenyl-diphosphate synthase
   All trans Decaprenyl diphosphate + Isopentenyl diphosphate + H+ => Diphosphate + Undecaprenyl diphosphate  (cytosol)
   Genes: k141_128_86

7. IPDPUDCT
   Geranylgeranyl diphosphate + 7 Isopentenyl diphosphate + H+ => 7 Diphosphate + Undecaprenyl diphosphate  (cytosol)
   Genes: k141_128_86

8. 2C-methyl-D-erythritol 2,4 cyclodiphosphate dehydratase
   2-C-methyl-D-erythritol 2,4-cyclodiphosphate + H+ => 1-hydroxy-2-methyl-2-(E)-butenyl 4-diphosphate + H2O  (cytosol)
   Genes: k141_111_102

Genes: k141_123_9, k141_128_86, k141_8_120, k141_111_102

Subsystem: Polyprenyl Metabolism